AGORA2 Escherichia coli 95 0183: Cell wall biosynthesis
Organism: Escherichia coli 95 0183
39 reactions and 37 genes.

1. R07384
   CMP + 2 H+ + Plasmenylethanolamine ⇌ 1-Alkenyl-2-acylglycerol + CDP-ethanolamine(1-)  (cytosol)
   Genes: WP_000964134.1 or EC950183_RS23995

2. Ethanolamine ammonia-lyase, EC 4.3.1.7
   Ethanolamine → Acetaldehyde + Ammonium  (cytosol)
   Genes: (WP_000769961.1 or EC950183_RS10025) or (WP_000372370.1 or EC950183_RS10030) or (WP_000423729.1 or EC950183_RS17140)

3. Ethanolamine phosphorylase, EC 4.99.1.-
   Ethanolamine + phosphate → (2-Aminoethyl)phosphonate + Hydrogen peroxide  (cytosol)
   Genes: EC950183_RS05745

4. glucosamine-1-phosphate N-acetyltransferase, EC 2.3.1.157
   Acetyl-CoA + D-Glucosamine 1-phosphate → N-Acetyl-D-glucosamine 1-phosphate + CoA + H+  (cytosol)
   Genes: 1005406.3.4753_5_4.peg

5. glutamine synthetase (uaaAgld), EC 6.3.1.2
   ATP + Ammonium + Undecaprenyl-diphospho-N-acetylmuramoyl-(N-acetylglucosamine)-L-alanyl-D-glutamyl-L-lysyl-D-alanyl-D-alanine → ADP + H+ + phosphate + Undecaprenyl-diphospho-N-acetylmuramoyl-(N-acetylglucosamine)-L-alanyl-D-glutaminyl-L-lysyl-D-alanyl-D-alanine  (cytosol)
   Genes: EC950183_RS02785

6. 3-hydroxybutyryl-CoA dehydrogenase, EC 1.1.1.157
   3-hydroxyadipyl-CoA + NAD+ → 2 H+ + NADH + 3-Oxoadipyl-CoA  (cytosol)

7. Hexadecanoyl(palmitoyl)-glycerol-3-phosphate O-acyltransferase
   Glycerol 3-phosphate + fa6coa,Iso-C16:0 CoA Isohexadecanoyl-CoA ⇌ 1-hexadecanoyl-sn-glycerol 3-phosphate + CoA  (cytosol)
   Genes: (EC950183_RS01885 or WP_001272796.1) or (EC950183_RS17890 and EC950183_RS07100)

8. phosphoglucosamine mutase, EC 5.4.2.10
   D-Glucosamine 1-phosphate ⇌ D-Glucosamine 6-phosphate  (cytosol)
   Genes: 1005406.3.4064_3.peg

9. Stearoyl-glycerol-3-phosphate O-acyltransferase
   Glycerol 3-phosphate + Stearoyl-CoA (n-C18:0CoA) → 1-octadecanoyl-sn-glycerol 3-phosphate + CoA  (cytosol)
   Genes: (EC950183_RS01885 or WP_001272796.1) or (EC950183_RS17890 and EC950183_RS07100)

10. Tetradecanoyl-CoA(myristoyl)-glycerol-3-phosphate O-acyltransferase
   Glycerol 3-phosphate + Tetradecanoyl-CoA (n-C14:0CoA) ⇌ 1-tetradecanoyl-sn-glycerol 3-phosphate + CoA  (cytosol)
   Genes: (WP_001272796.1 or EC950183_RS01885) or (EC950183_RS17890 and EC950183_RS07100)

11. dTDP-4-amino-4,6-dideoxy-D-glucose transaminase, EC 2.6.1.59
   dTDP-4-dehydro-6-deoxy-alpha-D-glucose(2-) + L-glutamate → 2-Oxoglutarate + dTDP-4-amino-4,6-dideoxy-D-galactose  (cytosol)
   Genes: EC950183_RS03155

12. dTDP-4-amino-4,6-dideoxy-D-glucose acetyltransferase, EC 2.3.1.210
   Acetyl-CoA + dTDP-4-amino-4,6-dideoxy-D-galactose → CoA + dTDP-4-acetamido-4,6-dideoxy-D-galactose + H+  (cytosol)
   Genes: EC950183_RS03160

13. DTDP-4-Dehydrorhamnose 3, 5-Epimerase, EC 5.1.3.13
   dTDP-4-dehydro-6-deoxy-alpha-D-glucose(2-) → dTDP-4-dehydro-6-deoxy-L-mannose(2-)  (cytosol)

14. myristoyl-lipoteichoic acid synthesis (n=24), linked, N-acetylglucosamine substituted, EC 2.7.8.-
   Myristoyllipoteichoic acid (n=24), linked, unsubstituted + 24 UDP-N-acetyl-alpha-D-glucosamine(2-) ⇌ 24 H+ + Myristoyllipoteichoic acid (n=24), linked, N-acetyl-D-glucosamine + 24 UDP  (cytosol)
   Genes: EC950183_RS03190

15. palmitoyl-lipoteichoic acid synthesis (n=24), linked, N-acetylglucosamine substituted, EC 2.7.8.-
   Palmitoyllipoteichoic acid (n=24), linked, unsubstituted + 24 UDP-N-acetyl-alpha-D-glucosamine(2-) ⇌ 24 H+ + Palmitoyllipoteichoic acid (n=24), linked, N-acetyl-D-glucosamine + 24 UDP  (cytosol)
   Genes: EC950183_RS03190

16. stearoyl-lipoteichoic acid synthesis (n=24), linked, N-acetylglucosamine substituted, EC 2.7.8.-
   Stearoyllipoteichoic acid (n=24), linked, unsubstituted + 24 UDP-N-acetyl-alpha-D-glucosamine(2-) ⇌ 24 H+ + Stearoyllipoteichoic acid (n=24), linked, N-acetyl-D-glucosamine + 24 UDP  (cytosol)
   Genes: EC950183_RS03190

17. anteisopentadecanoyl-lipoteichoic acid synthesis (n=24), linked, N-acetylglucosamine substituted, EC 2.7.8.-
   Anteisopentadecanoyllipoteichoic acid (n=24), linked, unsubstituted + 24 UDP-N-acetyl-alpha-D-glucosamine(2-) ⇌ Anteisopentadecanoyllipoteichoic acid (n=24), linked, N-acetyl-D-glucosamine + 24 H+ + 24 UDP  (cytosol)
   Genes: EC950183_RS03190

18. anteisoheptadecanoyl-lipoteichoic acid synthesis (n=24), linked, N-acetylglucosamine substituted, EC 2.7.8.-
   Anteisoheptadecanoyllipoteichoic acid (n=24), linked, unsubstituted + 24 UDP-N-acetyl-alpha-D-glucosamine(2-) ⇌ Anteisoheptadecanoyllipoteichoic acid (n=24), linked, N-acetyl-D-glucosamine + 24 H+ + 24 UDP  (cytosol)
   Genes: EC950183_RS03190

19. isotetradecanoyl-lipoteichoic acid synthesis (n=24), linked, N-acetylglucosamine substituted, EC 2.7.8.-
   Isotetradecanoyllipoteichoic acid (n=24), linked, unsubstituted + 24 UDP-N-acetyl-alpha-D-glucosamine(2-) ⇌ 24 H+ + Isotetradecanoyllipoteichoic acid (n=24), linked, N-acetyl-D-glucosamine + 24 UDP  (cytosol)
   Genes: EC950183_RS03190

20. isopentadecanoyl-lipoteichoic acid synthesis (n=24), linked, N-acetylglucosamine substituted, EC 2.7.8.-
   Isopentadecanoyllipoteichoic acid (n=24), linked, unsubstituted + 24 UDP-N-acetyl-alpha-D-glucosamine(2-) ⇌ 24 H+ + Isopentadecanoyllipoteichoic acid (n=24), linked, N-acetyl-D-glucosamine + 24 UDP  (cytosol)
   Genes: EC950183_RS03190

21. isohexadecanoyl-lipoteichoic acid synthesis (n=24), linked, N-acetylglucosamine substituted, EC 2.7.8.-
   Isohexadecanoyllipoteichoic acid (n=24), linked, unsubstituted + 24 UDP-N-acetyl-alpha-D-glucosamine(2-) ⇌ 24 H+ + Isohexadecanoyllipoteichoic acid (n=24), linked, N-acetyl-D-glucosamine + 24 UDP  (cytosol)
   Genes: EC950183_RS03190

22. isoheptadecanoyl-lipoteichoic acid synthesis (n=24), linked, N-acetylglucosamine substituted, EC 2.7.8.-
   Isoheptadecanoyllipoteichoic acid (n=24), linked, unsubstituted + 24 UDP-N-acetyl-alpha-D-glucosamine(2-) ⇌ 24 H+ + Isoheptadecanoyllipoteichoic acid (n=24), linked, N-acetyl-D-glucosamine + 24 UDP  (cytosol)
   Genes: EC950183_RS03190

23. UDP-N-acetylenolpyruvoylglucosamine reductase, EC 1.1.1.158
   H+ + NADPH + UDP-N-acetyl-3-O-(1-carboxyvinyl)-D-glucosamine → NADP+ + UDP-N-acetylmuramate  (cytosol)
   Genes: EC950183_RS02245 or WP_001016661.1

24. UDP-N-acetylmuramoyl-L-alanine synthetase, EC 6.3.2.8
   L-alanine + ATP + UDP-N-acetylmuramate → ADP + H+ + phosphate + UDP-N-acetylmuramoyl-L-alanine  (cytosol)
   Genes: EC950183_RS23975 or (WP_000044848.1 or WP_000919231.1)

25. UDP-N-acetylmuramoyl-L-alanyl-D-glutamate synthetase, EC 6.3.2.9
   ATP + D-Glutamate + UDP-N-acetylmuramoyl-L-alanine → ADP + H+ + phosphate + UDP-N-acetylmuramoyl-L-alanyl-D-glutamate  (cytosol)
   Genes: EC950183_RS23990

26. UDP-N-acetylmuramoyl-L-alanyl-D-glutamate:L-lysine ligase
   ATP + L-lysine + UDP-N-acetylmuramoyl-L-alanyl-D-glutamate ⇌ ADP + H+ + phosphate + UDP-N-acetylmuramoyl-L-alanyl-alpha-D-glutamyl-L-lysine  (cytosol)
   Genes: WP_000192748.1 or EC950183_RS07815

27. UDP-N-acetylmuramoyl-L-alanyl-D-glutamyl-meso-2,6-diaminopimelate synthetase, EC 6.3.2.13
   meso-2,6-Diaminoheptanedioate + ATP + UDP-N-acetylmuramoyl-L-alanyl-D-glutamate → ADP + H+ + phosphate + UDP-N-acetylmuramoyl-L-alanyl-D-gamma-glutamyl-meso-2,6-diaminopimelate  (cytosol)
   Genes: EC950183_RS24005

28. UDP-N-acetylmuramoyl-L-alanyl-D-glutamyl-meso-2,6-diaminopimeloyl-D-alanyl-D-alanine synthetase, EC 6.3.2.15
   D-Alanyl-D-alanine + ATP + UDP-N-acetylmuramoyl-L-alanyl-D-gamma-glutamyl-meso-2,6-diaminopimelate → ADP + H+ + phosphate + UDP-N-acetylmuramoyl-L-alanyl-D-glutamyl-meso-2,6-diaminopimeloyl-D-alanyl-D-alanine  (cytosol)

29. phospho-N-acetylmuramoyl-pentapeptide-transferase (meso-2,6-diaminopimelate), EC 2.7.8.13
   Undecaprenyl phosphate + UDP-N-acetylmuramoyl-L-alanyl-D-glutamyl-meso-2,6-diaminopimeloyl-D-alanyl-D-alanine → Undecaprenyl-diphospho-N-acetylmuramoyl-L-alanyl-D-glutamyl-meso-2,6-diaminopimeloyl-D-alanyl-D-alanine + UMP  (cytosol)
   Genes: EC950183_RS23995 or WP_000964134.1

30. UDP-N-acetylglucosamine-N-acetylmuramyl-(pentapeptide)pyrophosphoryl-undecaprenol N-acetylglucosamine transferase, EC 2.4.1.227
   UDP-N-acetyl-alpha-D-glucosamine(2-) + Undecaprenyl-diphospho-N-acetylmuramoyl-L-alanyl-D-glutamyl-meso-2,6-diaminopimeloyl-D-alanyl-D-alanine → H+ + Undecaprenyl-diphospho-N-acetylmuramoyl-(N-acetylglucosamine)-L-ala-D-glu-meso-2,6-diaminopimeloyl-D-ala-D-ala + UDP  (cytosol)
   Genes: EC950183_RS23980 or WP_001275836.1

31. glutamine synthetase (uaagmda), EC 6.3.1.2
   ATP + Ammonium + Undecaprenyl-diphospho-N-acetylmuramoyl-(N-acetylglucosamine)-L-ala-D-glu-meso-2,6-diaminopimeloyl-D-ala-D-ala → ADP + H+ + phosphate + Undecaprenyl-diphospho-N-acetylmuramoyl-(N-acetylglucosamine)-L-alanyl-D-glutaminyl-meso-2,6-diaminopimeloyl-D-alanyl-D-alanine  (cytosol)
   Genes: EC950183_RS02785

32. Peptidoglycan subunit synthesis
   Peptidoglycan polymer (n-1 subunits) + H+ + Undecaprenyl-diphospho-N-acetylmuramoyl-(N-acetylglucosamine)-L-ala-D-glu-meso-2,6-diaminopimeloyl-D-ala-D-ala → Peptidoglycan polymer (n subunits) + CO2 + Undecaprenyl diphosphate  (cytosol)
   Genes: EC950183_RS23695 or EC950183_RS05650

33. undecaprenyl-diphosphatase, EC 3.6.1.27
   H2O + Undecaprenyl diphosphate → H+ + phosphate + Undecaprenyl phosphate  (cytosol)
   Genes: WP_001281927.1 or EC950183_RS07110 or WP_001301859.1

34. UDP-N-acetylglucosamine:undecaprenylphosphate N-acetylglucosamine -1-phosphate transferase, EC 2.7.8.33
   UDP-N-acetyl-alpha-D-glucosamine(2-) + Undecaprenyl phosphate → UMP + Undecaprenyl diphospho N-acetyl-glucosamine  (cytosol)
   Genes: EC950183_RS03190

35. phospho-N-acetylmuramoyl-pentapeptide-transferase (gamma-glutamate), EC 2.7.8.13
   UDP-N-acetylmuramoyl-L-alanyl-gamma-D-glutamyl-L-lysyl-D-alanyl-D-alanine + Undecaprenyl phosphate → Undecaprenyl-diphospho-N-acetylmuramoyl-L-alanyl-gamma-D-glutamyl-L-lysyl-D-alanyl-D-alanine + UMP  (cytosol)
   Genes: EC950183_RS23995 or WP_000964134.1

36. UDP-N-acetylglucosamine-N-acetylmuramyl-(pentapeptide)pyrophosphoryl-undecaprenol N-acetylglucosamine transferase, EC 2.4.1.227
   Undecaprenyl-diphospho-N-acetylmuramoyl-L-alanyl-gamma-D-glutamyl-L-lysyl-D-alanyl-D-alanine + UDP-N-acetyl-alpha-D-glucosamine(2-) → H+ + Undecaprenyl-diphospho-N-acetylmuramoyl-(N-acetylglucosamine)-L-alanyl-gamma-D-glutamyl-L-lysyl-D-alanyl-D-alanine + UDP  (cytosol)
   Genes: WP_001275836.1 or EC950183_RS23980

37. glutamine synthetase (uaaGgla), EC 6.3.1.2
   ATP + Ammonium + Undecaprenyl-diphospho-N-acetylmuramoyl-(N-acetylglucosamine)-L-alanyl-gamma-D-glutamyl-L-lysyl-D-alanyl-D-alanine → ADP + H+ + phosphate + Undecaprenyl-diphospho-N-acetylmuramoyl-(N-acetylglucosamine)-L-alanyl-D-isoglutaminyl-L-lysyl-D-alanyl-D-alanine  (cytosol)
   Genes: EC950183_RS02785

38. Undecaprenyl diphosphate synthase, EC 2.5.1.31
   Farnesyl diphosphate + 8 Isopentenyl diphosphate → 8 Diphosphate + Undecaprenyl diphosphate  (cytosol)
   Genes: EC950183_RS23580

39. URFGTT, EC 2.1.1.-
   2-Octaprenyl-6-methoxy-1,4-benzoquinone + S-Adenosyl-L-methionine → 2-Octaprenyl-3-methyl-6-methoxy-1,4-benzoquinone + S-Adenosyl-L-homocysteine + H+  (cytosol)
   Genes: 1005406.3.4847_13.peg